888746.3 (emmamglass/ProbioticsAndWomensHealth): Phenylalanine, tyrosine and tryptophan biosynthesis
Organism: Streptococcus peroris ATCC 700780
19 reactions and 27 genes.
The model file names no subsystems; reactions are grouped by the subsystem or pathway that their identifiers have in BiGG, VMH, KEGG or MetaCyc, so a group may be only a fragment of its pathway.
The model names genes by KEGG entries, such as vsa:VSAL_I1534. These are probably homologs, not this organism's own genes.

- Pretyrosine + H+ => L-Phenylalanine + H2O + CO2 in the cytosol. L-Arogenate hydro-lyase (decarboxylating) (EC 4.2.1.51, 4.2.1.91), encoded by vsa:VSAL_I1534 or svc:STVA_04140 or sgw:D7D53_05245 or yro:CH64_3411 or alq:C7Y71_000395 or cace:CACET_c30780.
- Shikimate + ATP <=> 3-phosphoshikimate + ADP + H+ in the cytosol. ATP:shikimate 3-phosphotransferase (EC 2.7.1.71), encoded by strn:SNAG_0718.
- Phosphoenolpyruvate + 3-phosphoshikimate => Phosphate + 5-O--1-Carboxyvinyl-3-phosphoshikimate in the cytosol. 3-Phosphoshikimate 1-Carboxyvinyltransferase (EC 2.5.1.19), encoded by strn:SNAG_0717.
- 5-O--1-Carboxyvinyl-3-phosphoshikimate => Phosphate + Chorismate in the cytosol. Chorismate Synthase (EC 4.2.3.5), encoded by smb:smi_0758.
- Chorismate + L-Glutamine => Anthranilate + Pyruvate + L-Glutamate + H+ in the cytosol. ANS (EC 4.1.3.27), encoded by bba:Bd0234 or bxe:Bxe_A0954 or sor:SOR_0473 or stv:V470_02105.
- Anthranilate + PRPP => PPi + H+ + N-5-phosphoribosyl-anthranilate in the cytosol. ANPRT (EC 2.4.2.18), encoded by daa:AKL17_1428 or smb:smi_0543.
- N-5-phosphoribosyl-anthranilate <=> 1-(2-carboxyphenylamino)-1-deoxyribulose 5-phosphate in the cytosol. Pra Isomerase (EC 5.3.1.24), encoded by stv:V470_02120.
- 1-(2-carboxyphenylamino)-1-deoxyribulose 5-phosphate + H+ => Indoleglycerol phosphate + H2O + CO2 in the cytosol. 1-(2-Carboxyphenylamino)-1-deoxy-D-ribulose-5-phosphate (EC 4.1.1.48), encoded by sgw:D7D53_06510.
- Indoleglycerol phosphate <=> indol + Glyceraldehyde3-phosphate in the cytosol. (1S,2R)-1-C-(Indol-3-Yl)Glycerol 3-Phosphate D-Glyceraldehyde-3-Phosphate-Lyase (EC 4.1.2.8, 4.2.1.20), encoded by sjj:SPJ_1719 or stv:V470_02125.
- L-Serine + indol => L-Tryptophan + H2O in the cytosol. L-Serine hydro-lyase (adding indoleglycerol-phosphate) (EC 4.2.1.122, 4.2.1.20), encoded by sjj:SPJ_1719 or stv:V470_02125.
- NH3 + Chorismate => H2O + Pyruvate + H+ + Anthranilate in the cytosol. Chorismate Pyruvate-Lyase (Amino-Accepting; Anthranilate-Forming) (EC 4.1.3.27), encoded by bba:Bd0234 or bxe:Bxe_A0954 or sor:SOR_0473 or stv:V470_02105.
- Chorismate => Prephenate in the cytosol. Chorismate Mutase (EC 5.4.99.5), encoded by sip:N597_03660.
- Prephenate + H+ => Phenylpyruvate + H2O + CO2 in the cytosol. Prephenate Dehydratase (EC 4.2.1.51, 4.2.1.91), encoded by vsa:VSAL_I1534 or svc:STVA_04140 or sgw:D7D53_05245 or yro:CH64_3411 or alq:C7Y71_000395 or cace:CACET_c30780.
- Oxaloacetate + Pretyrosine <=> L-Aspartate + Prephenate in the cytosol. L-arogenate:2-oxoglutarate aminotransferase (EC 2.6.1.57, 2.6.1.78), encoded by mdv:C5Q96_00430.
- NAD + Prephenate => NADH + CO2 + p-hydroxyphenylpyruvate in the cytosol. Prephenate Dehydrogenase (EC 1.3.1.12), encoded by smb:smi_0759.
- Phosphoenolpyruvate + D-Erythrose4-phosphate + H2O => DAHP + Phosphate in the cytosol. Dahpsyn-Rxn.N (EC 2.5.1.54, 4.1.2.15), encoded by stv:V470_02415 or sgw:D7D53_06250.
- DAHP => Phosphate + 5-Dehydroquinate in the cytosol. 3-Dehydroquinate-Synthase-Rxn.D (EC 4.2.3.4), encoded by spnn:T308_04150.
- 5-Dehydroquinate <=> 3-Dehydroshikimate + H2O in the cytosol. 3-DEHYDROQUINATE-DEHYDRATASE-RXN (EC 4.2.1.10), encoded by stv:V470_03410.
- NADP + Shikimate <=> NADPH + H+ + 3-Dehydroshikimate in the cytosol. Shikimate 5-Dehydrogenase (EC 1.1.1.25, 1.1.1.282), encoded by smb:smi_0756.